SRR9220424.asm1 (Gibbons-Lab/2021_microbiome_course_data): Glycine and Serine Metabolism
Organism: an organism or community that the file does not name
11 reactions and 16 genes.
The model file names no subsystems; reactions are grouped by the subsystem or pathway that their identifiers have in BiGG, VMH, KEGG or MetaCyc, so a group may be only a fragment of its pathway.

1. (S)-alpha-hydroxyglutarate dehydrogenase (AHGDx), EC 1.1.1.272, 1.1.1.399
   (S)-2-Hydroxyglutarate + NAD+ <=> 2-Oxoglutarate + H+ + NADH  (cytosol)
   Genes: k79_341_3
   MetaNetX MNXR95630

2. Glycerate kinase (GLYCK2), EC 2.7.1.165, 2.7.1.31
   ATP + (R)-Glycerate => D-Glycerate 2-phosphate + ADP + H+  (cytosol)
   Genes: k79_44_23 or k79_77_9
   Rhea 27377, 27378; KEGG R08572; MetaNetX MNXR100329

3. Homoserine dehydrogenase  NADH   irreversible (HSDxi), EC 1.1.1.3
   L-Aspartate 4-semialdehyde + H+ + NADH => L-Homoserine + NAD+  (cytosol)
   Genes: k79_102_1
   Rhea 15757, 15758; KEGG R01773; MetaNetX MNXR100735

4. Phosphoglycerate dehydrogenase (PGCD), EC 1.1.1.95
   3-Phospho-D-glycerate + NAD+ => 3-Phosphohydroxypyruvate + H+ + NADH  (cytosol)
   Genes: k79_299_24 or k79_341_3 or k79_502_3 or (k79_341_3 and k79_502_3)
   Rhea 12641, 12642; KEGG R01513; MetaNetX MNXR102527

5. Phosphoserine transaminase (PSERT), EC 2.6.1.52
   3-Phosphohydroxypyruvate + L-Glutamate => 2-Oxoglutarate + O-Phospho-L-serine  (cytosol)
   Genes: k79_341_4
   Rhea 14329, 14330; KEGG R04173; MetaNetX MNXR103225

6. Phosphoserine phosphatase (L-serine) (PSP_L), EC 3.1.3.3
   H2O + O-Phospho-L-serine => Phosphate + L-Serine  (cytosol)
   Genes: k79_429_20 or k79_506_27
   Rhea 21208, 21209; KEGG R00582; MetaNetX MNXR103260

7. Glycine hydroxymethyltransferase, reversible (GHMT2r), EC 2.1.2.1
   L-Serine + 5,6,7,8-Tetrahydrofolate <=> Glycine + H2O + 5,10-Methylenetetrahydrofolate  (cytosol)
   Genes: k79_555_13
   Rhea 15481, 15482; KEGG R00945; MetaNetX MNXR100142

8. L-serine deaminase (SERD_L), EC 4.3.1.15, 4.3.1.17, 4.3.1.19
   L-Serine => Ammonium + Pyruvate  (cytosol)
   Genes: k79_241_33 or k79_506_1 or (k79_241_32 and k79_241_33)
   Rhea 19169, 19170; KEGG R00220, R00223; MetaNetX MNXR104339

9. Sarcosine oxidase (SARCOX), EC 1.5.3.1
   H2O + O2 + Sarcosine => Formaldehyde + Glycine + Hydrogen peroxide  (cytosol)
   Rhea 13313, 13314; KEGG R00610; MetaNetX MNXR104272

10. D-serine deaminase (SERD_D), EC 4.3.1.18
   D-Serine => Ammonium + Pyruvate  (cytosol)
   Genes: k79_241_33
   Rhea 13977, 13978; KEGG R00221; MetaNetX MNXR104338

11. L-threonine dehydrogenase (THRD), EC 1.1.1.103
   NAD+ + L-Threonine => L-2-Amino-3-oxobutanoate + H+ + NADH  (cytosol)
   Genes: k79_311_12 or k79_442_10 or k79_77_27
   Rhea 13161, 13162; KEGG R01465; MetaNetX MNXR103402